Reactions with no subsystem in Homo sapiens (part 71 of 108)
Subsystem of ecHuman-integrated (HanhanXioyoge/ECOMAP), a genome-scale metabolic model of Homo sapiens. It holds 26638 reactions and 2328 genes.

16665. cytidine-5'-monophosphate phosphohydrolase, EC 3.1.3.5
   CMP + H2O => cytidine + Pi  (cytosol)
   Genes: NT5C3B

16666. cytidine-5'-monophosphate phosphohydrolase, EC 3.1.3.5
   CMP + H2O => cytidine + Pi  (cytosol)
   Genes: RBAK

16667. cytidine-5'-monophosphate phosphohydrolase, EC 3.1.3.5
   CMP + H2O => cytidine + Pi  (cytosol)
   Genes: NT5C1B

16668. cytidine-5'-monophosphate phosphohydrolase, EC 3.1.3.5
   CMP + H2O => cytidine + Pi  (extracellular)
   Genes: ACP3

16669. cytidine-5'-monophosphate phosphohydrolase, EC 3.1.3.5
   CMP + H2O => cytidine + Pi  (extracellular)
   Genes: NT5M

16670. cytidine-5'-monophosphate phosphohydrolase, EC 3.1.3.5
   CMP + H2O => cytidine + Pi  (extracellular)
   Genes: NT5C2

16671. cytidine-5'-monophosphate phosphohydrolase, EC 3.1.3.5
   CMP + H2O => cytidine + Pi  (extracellular)
   Genes: NT5C1A

16672. cytidine-5'-monophosphate phosphohydrolase, EC 3.1.3.5
   CMP + H2O => cytidine + Pi  (extracellular)
   Genes: NT5C3A

16673. cytidine-5'-monophosphate phosphohydrolase, EC 3.1.3.5
   CMP + H2O => cytidine + Pi  (extracellular)
   Genes: NT5C

16674. cytidine-5'-monophosphate phosphohydrolase, EC 3.1.3.5
   CMP + H2O => cytidine + Pi  (extracellular)
   Genes: NT5E

16675. cytidine-5'-monophosphate phosphohydrolase, EC 3.1.3.5
   CMP + H2O => cytidine + Pi  (extracellular)
   Genes: NT5C3B

16676. cytidine-5'-monophosphate phosphohydrolase, EC 3.1.3.5
   CMP + H2O => cytidine + Pi  (extracellular)
   Genes: RBAK

16677. cytidine-5'-monophosphate phosphohydrolase, EC 3.1.3.5
   CMP + H2O => cytidine + Pi  (extracellular)
   Genes: NT5C1B

16678. CTP phosphohydrolase, EC 3.6.1.5
   CTP + H2O => CDP + H+ + Pi  (extracellular)
   Genes: ENTPD1

16679. CDP phosphohydrolase, EC 3.6.1.5
   CDP + H2O => CMP + H+ + Pi  (extracellular)
   Genes: ENTPD1

16680. CDP phosphohydrolase, EC 3.6.1.5
   CDP + H2O => CMP + H+ + Pi  (extracellular)
   Genes: ENTPD3

16681. CDP phosphohydrolase, EC 3.6.1.5
   CDP + H2O => CMP + H+ + Pi  (extracellular)
   Genes: ENTPD8

16682. CTP phosphohydrolase, EC 3.6.1.5
   CTP + H2O => CDP + H+ + Pi  (extracellular)
   Genes: ENTPD3

16683. CTP phosphohydrolase, EC 3.6.1.5
   CTP + H2O => CDP + H+ + Pi  (extracellular)
   Genes: ENTPD8

16684. uridine triphosphate pyrophosphohydrolase, EC 3.6.1.19
   H2O + UTP => H+ + PPi + UMP  (extracellular)
   Genes: ITPA

16685. MAR04263, EC 3.6.1.22
   H2O + NAD+ => AMP + 2 H+ + nicotinamide D-ribonucleotide  (cytosol)
   Genes: NUDT12

16686. MAR04267_EXP_1, EC 2.7.7.1
   ATP + H+ + nicotinamide D-ribonucleotide => NAD+ + PPi  (mitochondria)
   Genes: NMNAT2

16687. MAR04267_EXP_2, EC 2.7.7.1
   ATP + H+ + nicotinamide D-ribonucleotide => NAD+ + PPi  (mitochondria)
   Genes: NMNAT3

16688. MAR04267_EXP_3, EC 2.7.7.1
   ATP + H+ + nicotinamide D-ribonucleotide => NAD+ + PPi  (mitochondria)
   Genes: NMNAT1

16689. ATP:NAD+ 2'-phosphotransferase, EC 2.7.1.23
   ATP + NAD+ => ADP + H+ + NADP+  (mitochondria)
   Genes: NADK2

16690. ATP:NAD+ 2'-phosphotransferase, EC 2.7.1.23
   ATP + NAD+ => ADP + H+ + NADP+  (cytosol)
   Genes: NADK

16691. NADP+ 2'-phosphohydrolase, EC 3.1.3.2
   H2O + NADP+ => NAD+ + Pi  (cytosol)
   Genes: ACP3

16692. NADP+ 2'-phosphohydrolase, EC 3.1.3.2
   H2O + NADP+ => NAD+ + Pi  (cytosol)
   Genes: ACP5

16693. NADP+ 2'-phosphohydrolase, EC 3.1.3.2
   H2O + NADP+ => NAD+ + Pi  (cytosol)
   Genes: ACP4

16694. NADP+ 2'-phosphohydrolase, EC 3.1.3.2
   H2O + NADP+ => NAD+ + Pi  (cytosol)
   Genes: PXYLP1

16695. NADP+ 2'-phosphohydrolase, EC 3.1.3.2
   H2O + NADP+ => NAD+ + Pi  (cytosol)
   Genes: ACP6

16696. NADP+ 2'-phosphohydrolase, EC 3.1.3.2
   H2O + NADP+ => NAD+ + Pi  (cytosol)
   Genes: ACP7

16697. ATP:nicotinamide-nucleotide adenylyltransferase, EC 2.7.7.1
   ATP + H+ + nicotinate ribonucleotide => deamido-NAD + PPi  (nucleus)
   Genes: NMNAT1

16698. deamido-NAD+:ammonia ligase (AMP-forming), EC 6.3.5.1
   ATP + deamido-NAD + NH3 => AMP + NAD+ + PPi  (nucleus)
   Genes: NADSYN1

16699. ITP phosphohydrolase, EC 3.6.1.5
   H2O + ITP => H+ + IDP + Pi  (extracellular)
   Genes: ENTPD1

16700. IDP phosphohydrolase, EC 3.6.1.5, 3.6.1.6
   H2O + IDP => H+ + IMP + Pi  (extracellular)
   Genes: ENTPD2

16701. IDP phosphohydrolase, EC 3.6.1.5, 3.6.1.6
   H2O + IDP => H+ + IMP + Pi  (extracellular)
   Genes: ENTPD1

16702. IDP phosphohydrolase, EC 3.6.1.5, 3.6.1.6
   H2O + IDP => H+ + IMP + Pi  (extracellular)
   Genes: ENTPD3

16703. IDP phosphohydrolase, EC 3.6.1.5, 3.6.1.6
   H2O + IDP => H+ + IMP + Pi  (extracellular)
   Genes: CANT1

16704. IDP phosphohydrolase, EC 3.6.1.5, 3.6.1.6
   H2O + IDP => H+ + IMP + Pi  (extracellular)
   Genes: ENTPD5

16705. IDP phosphohydrolase, EC 3.6.1.5, 3.6.1.6
   H2O + IDP => H+ + IMP + Pi  (extracellular)
   Genes: ENTPD8

16706. IDP phosphohydrolase, EC 3.6.1.5, 3.6.1.6
   H2O + IDP => H+ + IMP + Pi  (extracellular)
   Genes: ENTPD4

16707. IDP phosphohydrolase, EC 3.6.1.5, 3.6.1.6
   H2O + IDP => H+ + IMP + Pi  (extracellular)
   Genes: ENTPD6

16708. ITP phosphohydrolase, EC 3.6.1.5
   H2O + ITP => H+ + IDP + Pi  (extracellular)
   Genes: ENTPD3

16709. ITP phosphohydrolase, EC 3.6.1.5
   H2O + ITP => H+ + IDP + Pi  (extracellular)
   Genes: ENTPD8

16710. sucrose glucohydrolase, EC 3.2.1.10, 3.2.1.20, 3.2.1.48
   H2O + sucrose => fructose + glucose  (extracellular)
   Genes: SI

16711. sucrose glucohydrolase, EC 3.2.1.10, 3.2.1.20, 3.2.1.48
   H2O + sucrose => fructose + glucose  (extracellular)
   Genes: GAA

16712. sucrose glucohydrolase, EC 3.2.1.10, 3.2.1.20, 3.2.1.48
   H2O + sucrose => fructose + glucose  (extracellular)
   Genes: GANC

16713. sucrose glucohydrolase, EC 3.2.1.10, 3.2.1.20, 3.2.1.48
   H2O + sucrose => fructose + glucose  (extracellular)
   Genes: MGAM

16714. Galactosylglycerol galactohydrolase, EC 3.2.1.22, 3.2.1.23
   galactosylglycerol + H2O => galactose + glycerol  (extracellular)
   Genes: GLA

16715. Galactosylglycerol galactohydrolase, EC 3.2.1.22, 3.2.1.23
   galactosylglycerol + H2O => galactose + glycerol  (extracellular)
   Genes: GLB1

16716. Galactosylglycerol galactohydrolase, EC 3.2.1.22, 3.2.1.23
   galactosylglycerol + H2O => galactose + glycerol  (extracellular)
   Genes: RPL36A

16717. L-ornithine carboxy-lyase (putrescine-forming), EC 4.1.1.17
   H+ + ornithine => CO2 + putrescine  (extracellular)
   Genes: ODC1

16718. Putrescine:oxygen oxidoreductase (deaminating), EC 1.4.3.10, 1.4.3.6
   H2O + O2 + putrescine => 4-aminobutanal + H+ + H2O2 + NH3  (extracellular)
   Genes: AOC1

16719. Putrescine:oxygen oxidoreductase (deaminating), EC 1.4.3.10, 1.4.3.6
   H2O + O2 + putrescine => 4-aminobutanal + H+ + H2O2 + NH3  (extracellular)
   Genes: AOC3

16720. Putrescine:oxygen oxidoreductase (deaminating), EC 1.4.3.10, 1.4.3.6
   H2O + O2 + putrescine => 4-aminobutanal + H+ + H2O2 + NH3  (extracellular)
   Genes: AOC2

16721. Activation of Adipic Acid for Formation of Adipoyl Carnitine
   ATP + CoA + Adipic Acid => AMP + PPi + Adipoyl Coenzyme A  (cytosol)

16722. 5,6-dihydrothymine:NAD+ oxidoreductase, EC 1.3.1.2
   H+ + NADH + thymine => dihydrothymine + NAD+  (mitochondria)
   Genes: DPYD

16723. ATP:D-glucosamine 6-phosphotransferase, EC 2.7.1.1
   ATP + glucosamine => ADP + glucosamine-6-phosphate + H+  (cytosol)
   Genes: GCK

16724. ATP:D-glucosamine 6-phosphotransferase, EC 2.7.1.1
   ATP + glucosamine => ADP + glucosamine-6-phosphate + H+  (cytosol)
   Genes: HKDC1

16725. ATP:D-glucosamine 6-phosphotransferase, EC 2.7.1.1
   ATP + glucosamine => ADP + glucosamine-6-phosphate + H+  (cytosol)
   Genes: HK1

16726. ATP:D-glucosamine 6-phosphotransferase, EC 2.7.1.1
   ATP + glucosamine => ADP + glucosamine-6-phosphate + H+  (cytosol)
   Genes: HK2

16727. ATP:D-glucosamine 6-phosphotransferase, EC 2.7.1.1
   ATP + glucosamine => ADP + glucosamine-6-phosphate + H+  (cytosol)
   Genes: HK3

16728. Activation of Dodecanedioic Acid
   ATP + CoA + Dodecanedioic Acid => AMP + PPi + Dodecanedioyl Coenzyme A  (cytosol)

16729. UDP-N-acetyl-D-glucosamine 2-epimerase, EC 5.1.3.14
   H2O + UDP-N-acetylglucosamine => H+ + N-acetyl-D-mannosamine + UDP  (endoplasmic reticulum)
   Genes: GNE

16730. ATP:dGDP phosphotransferase, EC 2.7.4.6
   ADP + dGTP => ATP + dGDP  (mitochondria)
   Genes: NME3

16731. 2-Deoxyuridine 5-Diphosphate:Oxidized-Thioredoxin 2-Oxidoreductase, EC 1.17.4.1
   dGDP + H2O + oxidized thioredoxin => GDP + thioredoxin  (mitochondria)
   Genes: FBXO48 [fbxo48] and RRM2 and RRM1 and RRM2B

16732. 2'-deoxyuridine 5'-triphosphate:oxydized-thioredoxin 2'-oxidoreductase (reversible), EC 1.17.4.1
   thioredoxin + UTP => dUTP + H2O + oxidized thioredoxin  (mitochondria)
   Genes: FBXO48 [fbxo48] and RRM2 and RRM1 and RRM2B

16733. dUTP nucleotidohydrolase, EC 3.6.1.23, 3.6.1.19
   dUTP + H2O => dUMP + H+ + PPi  (mitochondria)
   Genes: ITPA

16734. ATP:dUMP phosphotransferase, EC 2.7.4.4, 2.7.4.9
   ATP + dUMP => ADP + dUDP  (mitochondria)
   Genes: DTYMK

16735. ATP:dUDP phosphotransferase, EC 2.7.4.6
   ATP + dUDP => ADP + dUTP  (mitochondria)
   Genes: NME3

16736. dUTP nucleotidohydrolase, EC 3.6.1.23, 3.6.1.19
   dUTP + H2O => dUMP + H+ + PPi  (mitochondria)
   Genes: DUT

16737. 2'-deoxyuridine 5'-monophosphate phosphohydrolase, EC 3.1.3.-
   dUMP + H2O => deoxyuridine + Pi  (mitochondria)
   Genes: NT5C

16738. MAR06624, EC 2.7.1.21
   deoxyuridine + dGTP => dGDP + dUMP + H+  (mitochondria)
   Genes: TK2

16739. 2-Deoxyuridine 5-Diphosphate:Oxidized-Thioredoxin 2-Oxidoreductase, EC 1.17.4.1
   dGDP + H2O + oxidized thioredoxin => GDP + thioredoxin  (mitochondria)
   Genes: FBXO48 [fbxo48] and RRM2 and RRM1 and RRM2B

16740. 2'-deoxyuridine 5'-triphosphate:oxydized-thioredoxin 2'-oxidoreductase (reversible), EC 1.17.4.1
   thioredoxin + UTP => dUTP + H2O + oxidized thioredoxin  (mitochondria)
   Genes: FBXO48 [fbxo48] and RRM2 and RRM1 and RRM2B

16741. 2'-deoxyuridine 5'-triphosphate:oxydized-thioredoxin 2'-oxidoreductase, EC 1.17.4.1
   dUTP + H2O + oxidized thioredoxin => thioredoxin + UTP  (mitochondria)
   Genes: FBXO48 [fbxo48] and RRM2 and RRM1 and RRM2B

16742. ATP:UDP phosphotransferase, EC 2.7.4.6
   ADP + UTP => ATP + UDP  (mitochondria)
   Genes: NME3

16743. ATP:UDP phosphotransferase, EC 2.7.4.6
   ADP + UTP => ATP + UDP  (mitochondria)
   Genes: NME4

16744. ATP:UDP phosphotransferase, EC 2.7.4.6
   ADP + UTP => ATP + UDP  (mitochondria)
   Genes: NME7

16745. ATP:UDP phosphotransferase, EC 2.7.4.6
   ADP + UTP => ATP + UDP  (mitochondria)
   Genes: AK9

16746. ATP:UDP phosphotransferase, EC 2.7.4.6
   ADP + UTP => ATP + UDP  (mitochondria)
   Genes: NME6

16747. ATP:UDP phosphotransferase, EC 2.7.4.6
   ADP + UTP => ATP + UDP  (mitochondria)
   Genes: NME1

16748. ATP:UDP phosphotransferase, EC 2.7.4.6
   ADP + UTP => ATP + UDP  (mitochondria)
   Genes: NME2

16749. 2'-deoxyuridine 5'-triphosphate:oxydized-thioredoxin 2'-oxidoreductase, EC 1.17.4.1
   dUTP + H2O + oxidized thioredoxin => thioredoxin + UTP  (mitochondria)
   Genes: FBXO48 [fbxo48] and RRM2 and RRM1 and RRM2B

16750. 2-Deoxyuridine 5-Diphosphate:Oxidized-Thioredoxin 2-Oxidoreductase, EC 1.17.4.1
   dADP + H2O + oxidized thioredoxin => ADP + thioredoxin  (mitochondria)
   Genes: FBXO48 [fbxo48] and RRM2 and RRM1 and RRM2B

16751. 2-Deoxyuridine 5-Diphosphate:Oxidized-Thioredoxin 2-Oxidoreductase, EC 1.17.4.1
   dADP + H2O + oxidized thioredoxin => ADP + thioredoxin  (mitochondria)
   Genes: FBXO48 [fbxo48] and RRM2 and RRM1 and RRM2B

16752. NADPH:oxidized-thioredoxin oxidoreductase, EC 1.8.1.9
   H+ + NADPH + oxidized thioredoxin => NADP+ + thioredoxin  (mitochondria)
   Genes: TXNRD2

16753. 2'-deoxyguanosine 5'-diphosphate:oxidized-thioredoxin 2'-oxidoreductase, EC 1.17.4.1
   dGDP + H2O + mitooxidized thioredoxin => GDP + mitothioredoxin  (mitochondria)
   Genes: FBXO48 [fbxo48] and RRM2 and RRM1 and RRM2B

16754. 2'-deoxyguanosine 5'-diphosphate:oxidized-thioredoxin 2'-oxidoreductase, EC 1.17.4.1
   dGDP + H2O + mitooxidized thioredoxin => GDP + mitothioredoxin  (mitochondria)
   Genes: FBXO48 [fbxo48] and RRM2 and RRM1 and RRM2B

16755. MAR08481
   dADP + dGDP => dATP + dGMP  (mitochondria)

16756. ATP:dADP phosphotransferase, EC 2.7.4.6
   ADP + dATP => ATP + dADP  (mitochondria)
   Genes: NME3

16757. 2'-deoxyadenosine 5'-diphosphate:oxidized-thioredoxin 2'-oxidoreductase, EC 1.17.4.1
   dADP + H2O + mitooxidized thioredoxin => ADP + mitothioredoxin  (mitochondria)
   Genes: FBXO48 [fbxo48] and RRM2 and RRM1 and RRM2B

16758. 2'-deoxyadenosine 5'-diphosphate:oxidized-thioredoxin 2'-oxidoreductase, EC 1.17.4.1
   dADP + H2O + mitooxidized thioredoxin => ADP + mitothioredoxin  (mitochondria)
   Genes: FBXO48 [fbxo48] and RRM2 and RRM1 and RRM2B

16759. MAR06612, EC 2.7.4.9
   dADP + dTDP => dATP + dTMP  (mitochondria)
   Genes: DTYMK

16760. ATP:dADP phosphotransferase, EC 2.7.4.6
   ADP + dATP => ATP + dADP  (mitochondria)
   Genes: NME4

16761. MAR06615_EXP_1, EC 2.7.4.6
   dADP + dTTP => dATP + dTDP  (mitochondria)
   Genes: NME3

16762. ATP:dADP phosphotransferase, EC 2.7.4.6
   ADP + dATP => ATP + dADP  (mitochondria)
   Genes: NME7

16763. MAR06615_EXP_2, EC 2.7.4.6
   dADP + dTTP => dATP + dTDP  (mitochondria)
   Genes: NME4

16764. ATP:dADP phosphotransferase, EC 2.7.4.6
   ADP + dATP => ATP + dADP  (mitochondria)
   Genes: NME6

16765. MAR06615_EXP_3, EC 2.7.4.6
   dADP + dTTP => dATP + dTDP  (mitochondria)
   Genes: NME7

16766. ATP:dADP phosphotransferase, EC 2.7.4.6
   ADP + dATP => ATP + dADP  (mitochondria)
   Genes: NME1

16767. MAR06615_EXP_4, EC 2.7.4.6
   dADP + dTTP => dATP + dTDP  (mitochondria)
   Genes: NME6

16768. ATP:dADP phosphotransferase, EC 2.7.4.6
   ADP + dATP => ATP + dADP  (mitochondria)
   Genes: NME2

16769. MAR06615_EXP_5, EC 2.7.4.6
   dADP + dTTP => dATP + dTDP  (mitochondria)
   Genes: NME1

16770. (reversible), EC 2.7.4.9
   dATP + dTMP => dADP + dTDP  (mitochondria)
   Genes: DTYMK

16771. MAR06615_EXP_6, EC 2.7.4.6
   dADP + dTTP => dATP + dTDP  (mitochondria)
   Genes: NME2

16772. (reversible), EC 2.7.4.6
   dATP + dTDP => dADP + dTTP  (mitochondria)
   Genes: NME3

16773. ATP:dTDP phosphotransferase, EC 2.7.4.6
   ADP + dTTP => ATP + dTDP  (mitochondria)
   Genes: NME3

16774. (reversible), EC 2.7.4.6
   dATP + dTDP => dADP + dTTP  (mitochondria)
   Genes: NME4

16775. ATP:dTDP phosphotransferase, EC 2.7.4.6
   ADP + dTTP => ATP + dTDP  (mitochondria)
   Genes: NME4

16776. (reversible), EC 2.7.4.6
   dATP + dTDP => dADP + dTTP  (mitochondria)
   Genes: NME7

16777. ATP:dTDP phosphotransferase, EC 2.7.4.6
   ADP + dTTP => ATP + dTDP  (mitochondria)
   Genes: NME7

16778. (reversible), EC 2.7.4.6
   dATP + dTDP => dADP + dTTP  (mitochondria)
   Genes: NME6

16779. ATP:dTDP phosphotransferase, EC 2.7.4.6
   ADP + dTTP => ATP + dTDP  (mitochondria)
   Genes: AK9

16780. (reversible), EC 2.7.4.6
   dATP + dTDP => dADP + dTTP  (mitochondria)
   Genes: NME1

16781. ATP:dTDP phosphotransferase, EC 2.7.4.6
   ADP + dTTP => ATP + dTDP  (mitochondria)
   Genes: NME6

16782. (reversible), EC 2.7.4.6
   dATP + dTDP => dADP + dTTP  (mitochondria)
   Genes: NME2

16783. ATP:dTDP phosphotransferase, EC 2.7.4.6
   ADP + dTTP => ATP + dTDP  (mitochondria)
   Genes: NME1

16784. ATP:dTDP phosphotransferase (reversible), EC 2.7.4.6
   ATP + dTDP => ADP + dTTP  (mitochondria)
   Genes: NME3

16785. ATP:dTDP phosphotransferase, EC 2.7.4.6
   ADP + dTTP => ATP + dTDP  (mitochondria)
   Genes: NME2

16786. ATP:dTDP phosphotransferase (reversible), EC 2.7.4.6
   ATP + dTDP => ADP + dTTP  (mitochondria)
   Genes: NME4

16787. ATP:dTDP phosphotransferase (reversible), EC 2.7.4.6
   ATP + dTDP => ADP + dTTP  (mitochondria)
   Genes: NME7

16788. ATP:dTDP phosphotransferase (reversible), EC 2.7.4.6
   ATP + dTDP => ADP + dTTP  (mitochondria)
   Genes: AK9

16789. ATP:dTDP phosphotransferase (reversible), EC 2.7.4.6
   ATP + dTDP => ADP + dTTP  (mitochondria)
   Genes: NME6

16790. ATP:dTDP phosphotransferase (reversible), EC 2.7.4.6
   ATP + dTDP => ADP + dTTP  (mitochondria)
   Genes: NME1

16791. ATP:dTDP phosphotransferase (reversible), EC 2.7.4.6
   ATP + dTDP => ADP + dTTP  (mitochondria)
   Genes: NME2

16792. (reversible)
   dATP + dGMP => dADP + dGDP  (mitochondria)

16793. thymidylate 5'-phosphohydrolase, EC 3.1.3.5, 3.1.3.35
   dTMP + H2O => Pi + thymidine  (mitochondria)
   Genes: ACP3

16794. ATP:thymidine 5'-phosphotransferase, EC 2.7.1.21
   ATP + thymidine => ADP + dTMP + H+  (mitochondria)
   Genes: TK2

16795. thymidylate 5'-phosphohydrolase, EC 3.1.3.5, 3.1.3.35
   dTMP + H2O => Pi + thymidine  (mitochondria)
   Genes: NT5M

16796. thymidylate 5'-phosphohydrolase, EC 3.1.3.5, 3.1.3.35
   dTMP + H2O => Pi + thymidine  (mitochondria)
   Genes: NT5C2

16797. thymidylate 5'-phosphohydrolase, EC 3.1.3.5, 3.1.3.35
   dTMP + H2O => Pi + thymidine  (mitochondria)
   Genes: NT5C1A

16798. thymidylate 5'-phosphohydrolase, EC 3.1.3.5, 3.1.3.35
   dTMP + H2O => Pi + thymidine  (mitochondria)
   Genes: NT5C3A

16799. thymidylate 5'-phosphohydrolase, EC 3.1.3.5, 3.1.3.35
   dTMP + H2O => Pi + thymidine  (mitochondria)
   Genes: NT5C

16800. thymidylate 5'-phosphohydrolase, EC 3.1.3.5, 3.1.3.35
   dTMP + H2O => Pi + thymidine  (mitochondria)
   Genes: NT5E

16801. thymidylate 5'-phosphohydrolase, EC 3.1.3.5, 3.1.3.35
   dTMP + H2O => Pi + thymidine  (mitochondria)
   Genes: NT5C3B

16802. thymidylate 5'-phosphohydrolase, EC 3.1.3.5, 3.1.3.35
   dTMP + H2O => Pi + thymidine  (mitochondria)
   Genes: RBAK

16803. thymidylate 5'-phosphohydrolase, EC 3.1.3.5, 3.1.3.35
   dTMP + H2O => Pi + thymidine  (mitochondria)
   Genes: NT5C1B

16804. DTMP Kinase in Mitochondria
   ATP + dTMP => ADP + dTDP  (mitochondria)
   Genes: DTYMK

16805. 2'-deoxyuridine 5'-monophosphate phosphohydrolase, EC 3.1.3.-
   dUMP + H2O => deoxyuridine + Pi  (mitochondria)
   Genes: NT5M

16806. ATP:deoxyuridine 5'-phosphotransferase, EC 2.7.1.21
   ATP + deoxyuridine => ADP + dUMP + H+  (mitochondria)
   Genes: TK2

16807. ATP:dUDP phosphotransferase, EC 2.7.4.6
   ATP + dUDP => ADP + dUTP  (mitochondria)
   Genes: NME4

16808. ATP:dUDP phosphotransferase, EC 2.7.4.6
   ATP + dUDP => ADP + dUTP  (mitochondria)
   Genes: NME7

16809. ATP:dUDP phosphotransferase, EC 2.7.4.6
   ATP + dUDP => ADP + dUTP  (mitochondria)
   Genes: NME6

16810. ATP:dUDP phosphotransferase, EC 2.7.4.6
   ATP + dUDP => ADP + dUTP  (mitochondria)
   Genes: NME1

16811. ATP:dUDP phosphotransferase, EC 2.7.4.6
   ATP + dUDP => ADP + dUTP  (mitochondria)
   Genes: NME2

16812. ATP:dGDP phosphotransferase, EC 2.7.4.6
   ADP + dGTP => ATP + dGDP  (mitochondria)
   Genes: NME4

16813. ATP:dGDP phosphotransferase, EC 2.7.4.6
   ADP + dGTP => ATP + dGDP  (mitochondria)
   Genes: NME7

16814. ATP:dGDP phosphotransferase, EC 2.7.4.6
   ADP + dGTP => ATP + dGDP  (mitochondria)
   Genes: NME6

16815. ATP:dGDP phosphotransferase, EC 2.7.4.6
   ADP + dGTP => ATP + dGDP  (mitochondria)
   Genes: NME1

16816. ATP:dGDP phosphotransferase, EC 2.7.4.6
   ADP + dGTP => ATP + dGDP  (mitochondria)
   Genes: NME2

16817. ATP:deoxyguanosine 5'-phosphotransferase, EC 2.7.1.113
   ATP + deoxyguanosine => ADP + dGMP + H+  (mitochondria)
   Genes: DGUOK

16818. dihydrofolate:NADP+ oxidoreductase, EC 1.5.1.3
   folate + NADPH => dihydrofolate + NADP+  (mitochondria)
   Genes: DHFR2

16819. dihydrofolate:NADP+ oxidoreductase, EC 1.5.1.3
   folate + NADPH => dihydrofolate + NADP+  (mitochondria)
   Genes: DHFR

16820. ATP:pantothenate 4'-phosphotransferase, EC 2.7.1.33, 2.7.1.34
   ATP + pantetheine => ADP + H+ + phosphopantetheine  (mitochondria)
   Genes: PANK3

16821. [Acyl-carrier-protein] 4'-pantetheine-phosphohydrolase, EC 3.1.4.14
   H+ + mitoApo-[ACP] + phosphopantetheine => H2O + mitoACP  (mitochondria)

16822. ATP:pantetheine-4'-phosphate adenylyltransferase, EC 2.7.7.3
   ATP + H+ + phosphopantetheine => dephospho-CoA + PPi  (mitochondria)
   Genes: COASY

16823. ATP:dephospho-CoA 3'-phosphotransferase, EC 2.7.1.24
   ATP + dephospho-CoA => ADP + CoA + H+  (mitochondria)
   Genes: COASY

16824. ATP:pantothenate 4'-phosphotransferase, EC 2.7.1.33, 2.7.1.34
   ATP + pantetheine => ADP + H+ + phosphopantetheine  (mitochondria)
   Genes: PANK2

16825. ATP:pantothenate 4'-phosphotransferase, EC 2.7.1.33, 2.7.1.34
   ATP + pantetheine => ADP + H+ + phosphopantetheine  (mitochondria)
   Genes: PANK1

16826. 5-aminolevulinate hydro-lyase (adding 5-aminolevulinate and cyclizing, EC 4.2.1.24
   2 5-aminolevulinate => H+ + 2 H2O + porphobilinogen  (cytosol)
   Genes: ALAD

16827. porphobilinogen:(4-[2-carboxyethyl]-3-[carboxymethyl]pyrrol-2-yl)methyltransferase (hydrolysing), EC 2.5.1.61
   H2O + 4 porphobilinogen => 4 H+ + hydroxymethylbilane + 4 NH3  (cytosol)
   Genes: HMBS

16828. Hydroxymethylbilane hydro-lyase(cyclizing), EC 4.2.1.75
   hydroxymethylbilane => H2O + uroporphyrinogen  (cytosol)
   Genes: UROS

16829. Uroporphyrinogen-III carboxy-lyase, EC 4.1.1.37
   4 H+ + uroporphyrinogen => 4 CO2 + coproporphyrinogen  (cytosol)
   Genes: UROD

16830. Coproporphyrinogen:oxygen oxidoreductase(decarboxylating), EC 1.3.3.3
   coproporphyrinogen + 2 H+ + O2 => 2 CO2 + 2 H2O + protoporphyrinogen  (cytosol)
   Genes: CPOX

16831. protoporphyrinogen-IX:oxygen oxidoreductase, EC 1.3.3.4
   3 O2 + protoporphyrinogen => 3 H2O2 + protoporphyrin  (cytosol)
   Genes: PPOX

16832. Ferrochelatase, Cytosol
   Fe2+ + protoporphyrin => 2 H+ + heme  (cytosol)

16833. Heme Oxygenase 1, EC 1.14.99.3
   5 H+ + heme + 3 NADPH + 3 O2 => biliverdin + CO + Fe2+ + 3 H2O + 3 NADP+  (cytosol)
   Genes: HMOX1

16834. Bilirubin:NAD+ oxidoreductase, EC 1.3.1.24
   biliverdin + H+ + NADH => bilirubin + NAD+  (cytosol)
   Genes: BLVRB

16835. UDP-Glucuronosyltransferase 1-10 Precursor, Cytosol
   bilirubin + UDP-glucuronate => bilirubin-monoglucuronoside + UDP  (cytosol)

16836. UDP-Glucuronosyltransferase 1-10 Precursor, Cytosol (reversible)
   bilirubin-monoglucuronoside + UDP => bilirubin + UDP-glucuronate  (cytosol)

16837. MAR07066_EXP_17, EC 2.4.1.17
   4-(methylnitrosamino)-1-(3-pyridyl)-1-butanol + UDP-glucuronate => NNAL-N-glucuronide + UDP  (cytosol)
   Genes: UGT1A10

16838. MAR07066_EXP_18, EC 2.4.1.17
   4-(methylnitrosamino)-1-(3-pyridyl)-1-butanol + UDP-glucuronate => NNAL-N-glucuronide + UDP  (cytosol)
   Genes: UGT1A3

16839. MAR07066_EXP_19, EC 2.4.1.17
   4-(methylnitrosamino)-1-(3-pyridyl)-1-butanol + UDP-glucuronate => NNAL-N-glucuronide + UDP  (cytosol)
   Genes: UGT1A7

16840. MAR07066_EXP_2, EC 2.4.1.17
   4-(methylnitrosamino)-1-(3-pyridyl)-1-butanol + UDP-glucuronate => NNAL-N-glucuronide + UDP  (cytosol)
   Genes: UGT2A3

16841. MAR07066_EXP_20, EC 2.4.1.17
   4-(methylnitrosamino)-1-(3-pyridyl)-1-butanol + UDP-glucuronate => NNAL-N-glucuronide + UDP  (cytosol)
   Genes: UGT1A4

16842. MAR07066_EXP_3, EC 2.4.1.17
   4-(methylnitrosamino)-1-(3-pyridyl)-1-butanol + UDP-glucuronate => NNAL-N-glucuronide + UDP  (cytosol)
   Genes: UGT2B28

16843. MAR07066_EXP_4, EC 2.4.1.17
   4-(methylnitrosamino)-1-(3-pyridyl)-1-butanol + UDP-glucuronate => NNAL-N-glucuronide + UDP  (cytosol)
   Genes: UGT3A1

16844. MAR07066_EXP_5, EC 2.4.1.17
   4-(methylnitrosamino)-1-(3-pyridyl)-1-butanol + UDP-glucuronate => NNAL-N-glucuronide + UDP  (cytosol)
   Genes: UGT2B4

16845. MAR07066_EXP_6, EC 2.4.1.17
   4-(methylnitrosamino)-1-(3-pyridyl)-1-butanol + UDP-glucuronate => NNAL-N-glucuronide + UDP  (cytosol)
   Genes: UGT1A6

16846. MAR07066_EXP_7, EC 2.4.1.17
   4-(methylnitrosamino)-1-(3-pyridyl)-1-butanol + UDP-glucuronate => NNAL-N-glucuronide + UDP  (cytosol)
   Genes: UGT3A2

16847. MAR07066_EXP_8, EC 2.4.1.17
   4-(methylnitrosamino)-1-(3-pyridyl)-1-butanol + UDP-glucuronate => NNAL-N-glucuronide + UDP  (cytosol)
   Genes: UGT2B7

16848. MAR07066_EXP_9, EC 2.4.1.17
   4-(methylnitrosamino)-1-(3-pyridyl)-1-butanol + UDP-glucuronate => NNAL-N-glucuronide + UDP  (cytosol)
   Genes: UGT2A1

16849. MAR08727, EC 2.4.1.117
   H2O + UDP-glucuronate => D-glucuronate 1-phosphate + 2 H+ + UMP  (cytosol)
   Genes: ALG5

16850. MAR08728
   D-glucuronate 1-phosphate + H2O => glucuronate + Pi  (cytosol)

16851. UDP-glucuronate glucuronohydrolase, EC 4.1.1.35
   H2O + UDP-glucuronate => glucuronate + H+ + UDP  (cytosol)
   Genes: UXS1

16852. MAR09573_EXP_1, EC 2.4.1.17
   4-hydroxy-all-trans-retinyl-acetate + UDP-glucuronate => H+ + rac-4-hydroxy-4-O-(beta-D-glucuronide)-all-trans-retinyl-acetate + UDP  (cytosol)
   Genes: UGT2B10

16853. MAR09573_EXP_10, EC 2.4.1.17
   4-hydroxy-all-trans-retinyl-acetate + UDP-glucuronate => H+ + rac-4-hydroxy-4-O-(beta-D-glucuronide)-all-trans-retinyl-acetate + UDP  (cytosol)
   Genes: UGT2B15

16854. MAR09573_EXP_11, EC 2.4.1.17
   4-hydroxy-all-trans-retinyl-acetate + UDP-glucuronate => H+ + rac-4-hydroxy-4-O-(beta-D-glucuronide)-all-trans-retinyl-acetate + UDP  (cytosol)
   Genes: UGT2B17

16855. MAR09573_EXP_12, EC 2.4.1.17
   4-hydroxy-all-trans-retinyl-acetate + UDP-glucuronate => H+ + rac-4-hydroxy-4-O-(beta-D-glucuronide)-all-trans-retinyl-acetate + UDP  (cytosol)
   Genes: UGT2B11

16856. MAR09573_EXP_13, EC 2.4.1.17
   4-hydroxy-all-trans-retinyl-acetate + UDP-glucuronate => H+ + rac-4-hydroxy-4-O-(beta-D-glucuronide)-all-trans-retinyl-acetate + UDP  (cytosol)
   Genes: UGT1A5

16857. MAR09573_EXP_14, EC 2.4.1.17
   4-hydroxy-all-trans-retinyl-acetate + UDP-glucuronate => H+ + rac-4-hydroxy-4-O-(beta-D-glucuronide)-all-trans-retinyl-acetate + UDP  (cytosol)
   Genes: UGT1A9

16858. MAR09573_EXP_15, EC 2.4.1.17
   4-hydroxy-all-trans-retinyl-acetate + UDP-glucuronate => H+ + rac-4-hydroxy-4-O-(beta-D-glucuronide)-all-trans-retinyl-acetate + UDP  (cytosol)
   Genes: UGT1A1

16859. MAR09573_EXP_16, EC 2.4.1.17
   4-hydroxy-all-trans-retinyl-acetate + UDP-glucuronate => H+ + rac-4-hydroxy-4-O-(beta-D-glucuronide)-all-trans-retinyl-acetate + UDP  (cytosol)
   Genes: UGT1A8

16860. MAR09573_EXP_17, EC 2.4.1.17
   4-hydroxy-all-trans-retinyl-acetate + UDP-glucuronate => H+ + rac-4-hydroxy-4-O-(beta-D-glucuronide)-all-trans-retinyl-acetate + UDP  (cytosol)
   Genes: UGT1A10

16861. MAR09573_EXP_18, EC 2.4.1.17
   4-hydroxy-all-trans-retinyl-acetate + UDP-glucuronate => H+ + rac-4-hydroxy-4-O-(beta-D-glucuronide)-all-trans-retinyl-acetate + UDP  (cytosol)
   Genes: UGT1A3

16862. MAR09573_EXP_19, EC 2.4.1.17
   4-hydroxy-all-trans-retinyl-acetate + UDP-glucuronate => H+ + rac-4-hydroxy-4-O-(beta-D-glucuronide)-all-trans-retinyl-acetate + UDP  (cytosol)
   Genes: UGT1A7

16863. MAR09573_EXP_2, EC 2.4.1.17
   4-hydroxy-all-trans-retinyl-acetate + UDP-glucuronate => H+ + rac-4-hydroxy-4-O-(beta-D-glucuronide)-all-trans-retinyl-acetate + UDP  (cytosol)
   Genes: UGT2A3

16864. MAR09573_EXP_20, EC 2.4.1.17
   4-hydroxy-all-trans-retinyl-acetate + UDP-glucuronate => H+ + rac-4-hydroxy-4-O-(beta-D-glucuronide)-all-trans-retinyl-acetate + UDP  (cytosol)
   Genes: UGT1A4

16865. MAR09573_EXP_3, EC 2.4.1.17
   4-hydroxy-all-trans-retinyl-acetate + UDP-glucuronate => H+ + rac-4-hydroxy-4-O-(beta-D-glucuronide)-all-trans-retinyl-acetate + UDP  (cytosol)
   Genes: UGT2B28

16866. MAR09573_EXP_4, EC 2.4.1.17
   4-hydroxy-all-trans-retinyl-acetate + UDP-glucuronate => H+ + rac-4-hydroxy-4-O-(beta-D-glucuronide)-all-trans-retinyl-acetate + UDP  (cytosol)
   Genes: UGT3A1

16867. MAR09573_EXP_5, EC 2.4.1.17
   4-hydroxy-all-trans-retinyl-acetate + UDP-glucuronate => H+ + rac-4-hydroxy-4-O-(beta-D-glucuronide)-all-trans-retinyl-acetate + UDP  (cytosol)
   Genes: UGT2B4

16868. MAR09573_EXP_6, EC 2.4.1.17
   4-hydroxy-all-trans-retinyl-acetate + UDP-glucuronate => H+ + rac-4-hydroxy-4-O-(beta-D-glucuronide)-all-trans-retinyl-acetate + UDP  (cytosol)
   Genes: UGT1A6

16869. MAR09573_EXP_7, EC 2.4.1.17
   4-hydroxy-all-trans-retinyl-acetate + UDP-glucuronate => H+ + rac-4-hydroxy-4-O-(beta-D-glucuronide)-all-trans-retinyl-acetate + UDP  (cytosol)
   Genes: UGT3A2

16870. MAR09573_EXP_8, EC 2.4.1.17
   4-hydroxy-all-trans-retinyl-acetate + UDP-glucuronate => H+ + rac-4-hydroxy-4-O-(beta-D-glucuronide)-all-trans-retinyl-acetate + UDP  (cytosol)
   Genes: UGT2B7

16871. MAR09573_EXP_9, EC 2.4.1.17
   4-hydroxy-all-trans-retinyl-acetate + UDP-glucuronate => H+ + rac-4-hydroxy-4-O-(beta-D-glucuronide)-all-trans-retinyl-acetate + UDP  (cytosol)
   Genes: UGT2A1

16872. Glucuronidation of 3- (3-Hydroxyphenyl)Propionate Hydroxy Derivative
   UDP-glucuronate + 3-(3-Hydroxy-Phenyl)Propionate Hydroxy Derivative => H+ + UDP + 3-(3-Hydroxy-Phenyl)Propionate Hydroxy Derivative Glucuronide  (cytosol)

16873. UDP-Glucuronosyltransferase (UGT) cytosolic (lithocholic acid), EC 2.4.1.17
   lithocholate + UDP-glucuronate => UDP + Lithocholic acid-24glucuronide, CDCA-24G  (cytosol)
   Genes: UGT2A3

16874. UDP-Glucuronosyltransferase (UGT) cytosolic (lithocholic acid), EC 2.4.1.17
   lithocholate + UDP-glucuronate => UDP + Lithocholic acid-24glucuronide, CDCA-24G  (cytosol)
   Genes: UGT2B7

16875. UDP-Glucuronosyltransferase (UGT) cytosolic (lithocholic acid), EC 2.4.1.17
   lithocholate + UDP-glucuronate => UDP + Lithocholic acid-24glucuronide, CDCA-24G  (cytosol)
   Genes: UGT2A1

16876. UDP-Glucuronosyltransferase (UGT) cytosolic (lithocholic acid), EC 2.4.1.17
   lithocholate + UDP-glucuronate => UDP + Lithocholic acid-24glucuronide, CDCA-24G  (cytosol)
   Genes: UGT1A3

16877. UDP-Glucuronosyltransferase (UGT) cytosolic (lithocholic acid), EC 2.4.1.17
   lithocholate + UDP-glucuronate => UDP + Lithocholic acid-3glucuronide, CDCA-3G  (cytosol)
   Genes: UGT2A3

16878. UDP-Glucuronosyltransferase (UGT) cytosolic (lithocholic acid), EC 2.4.1.17
   lithocholate + UDP-glucuronate => UDP + Lithocholic acid-3glucuronide, CDCA-3G  (cytosol)
   Genes: UGT2B7

16879. UDP-Glucuronosyltransferase (UGT) cytosolic (lithocholic acid), EC 2.4.1.17
   lithocholate + UDP-glucuronate => UDP + Lithocholic acid-3glucuronide, CDCA-3G  (cytosol)
   Genes: UGT2A1

16880. UDPRIBc
   H2O + NAD+ + UDP-glucuronate => CO2 + NADH + udp-ribose  (cytosol)

16881. conjugation of oxypurinol to oxypurinol-1-riboside
   oxypurinol + udp-ribose => H+ + UDP + oxypurinol-1-riboside  (cytosol)

16882. conjugation of oxypurinol to oxypurinol-7-riboside
   oxypurinol + udp-ribose => H+ + UDP + oxypurinol-7-riboside  (cytosol)

16883. Bilirubin:NAD+ oxidoreductase, EC 1.3.1.24
   biliverdin + H+ + NADH => bilirubin + NAD+  (cytosol)
   Genes: BLVRA

16884. Bilirubin:NADP+ oxidoreductase, EC 1.5.1.30, 1.3.1.24
   biliverdin + H+ + NADPH => bilirubin + NADP+  (cytosol)
   Genes: BLVRB

16885. Bilirubin:NADP+ oxidoreductase, EC 1.5.1.30, 1.3.1.24
   biliverdin + H+ + NADPH => bilirubin + NADP+  (cytosol)
   Genes: BLVRA

16886. Ferroxidase
   4 Fe2+ + 4 H+ + O2 => 4 Fe3+ + 2 H2O  (cytosol)
   Genes: HEPH

16887. Heme Oxygenase 1, EC 1.14.99.3
   5 H+ + heme + 3 NADPH + 3 O2 => biliverdin + CO + Fe2+ + 3 H2O + 3 NADP+  (cytosol)
   Genes: HMOX2

16888. MAR09717
   globin + heme => hemoglobin  (cytosol)

16889. MAR04763_EXP_1, EC 1.14.99.3
   3 FADH2 + 2 H+ + hemoglobin + 3 O2 => biliverdin + CO + 3 FAD + Fe3+ + globin + 3 H2O  (cytosol)
   Genes: HMOX1

16890. MAR04763_EXP_2, EC 1.14.99.3
   3 FADH2 + 2 H+ + hemoglobin + 3 O2 => biliverdin + CO + 3 FAD + Fe3+ + globin + 3 H2O  (cytosol)
   Genes: HMOX2

16891. Protoporphyrinogen Oxidase (Aerobic)
   1.5 O2 + protoporphyrinogen => 3 H2O + protoporphyrin  (cytosol)

16892. (reversible)
   coproporphyrinogen => coproporphyrin + 6 H+  (cytosol)

16893. MAR04770
   coproporphyrin + 6 H+ => coproporphyrinogen  (cytosol)

16894. (reversible)
   uroporphyrinogen => 6 H+ + uroporphyrin  (cytosol)

16895. MAR04768
   6 H+ + uroporphyrin => uroporphyrinogen  (cytosol)

16896. (reversible)
   uroporphyrinogen => 6 H+ + uroporphyrin I  (cytosol)

16897. MAR04769
   6 H+ + uroporphyrin I => uroporphyrinogen  (cytosol)

16898. (reversible)
   hydroxymethylbilane => H2O + uroporphyrinogen I  (cytosol)

16899. MAR04771
   H2O + uroporphyrinogen I => hydroxymethylbilane  (cytosol)

16900. Uroporphyrinogen I carboxy-lyase, EC 4.1.1.37
   4 H+ + uroporphyrinogen I => 4 CO2 + coproporphyrinogen I  (cytosol)
   Genes: UROD

16901. (reversible)
   coproporphyrinogen I => coproporphyrin I + 6 H+  (cytosol)

16902. MAR04773
   coproporphyrin I + 6 H+ => coproporphyrinogen I  (cytosol)

16903. protoporphyrinogen-IX:oxygen oxidoreductase, EC 1.3.3.4
   3 O2 + protoporphyrinogen => 3 H2O2 + protoporphyrin  (mitochondria)
   Genes: PPOX

16904. (S)-Methylmalonate semialdehyde:NAD+ oxidoreductase, EC 1.2.1.3
   2-methyl-3-oxopropanoate + H2O + NAD+ => 2 H+ + methylmalonate + NADH  (cytosol)
   Genes: ALDH3A2

16905. (S)-Methylmalonate semialdehyde:NAD+ oxidoreductase, EC 1.2.1.3
   2-methyl-3-oxopropanoate + H2O + NAD+ => 2 H+ + methylmalonate + NADH  (cytosol)
   Genes: ALDH2

16906. (S)-Methylmalonate semialdehyde:NAD+ oxidoreductase, EC 1.2.1.3
   2-methyl-3-oxopropanoate + H2O + NAD+ => 2 H+ + methylmalonate + NADH  (cytosol)
   Genes: ALDH1B1

16907. (S)-Methylmalonate semialdehyde:NAD+ oxidoreductase, EC 1.2.1.3
   2-methyl-3-oxopropanoate + H2O + NAD+ => 2 H+ + methylmalonate + NADH  (cytosol)
   Genes: ALDH9A1

16908. (S)-Methylmalonate semialdehyde:NAD+ oxidoreductase, EC 1.2.1.3
   2-methyl-3-oxopropanoate + H2O + NAD+ => 2 H+ + methylmalonate + NADH  (cytosol)
   Genes: ALDH7A1

16909. alpha,alpha-trehalose glucohydrolase, EC 3.2.1.28
   H2O + trehalose => 2 glucose  (extracellular)
   Genes: TREH

16910. alpha,alpha-trehalose glucohydrolase, EC 3.2.1.28
   H2O + trehalose => 2 glucose  (extracellular)
   Genes: PGGHG

16911. MAR04842_EXP_1, EC 1.2.1.5
   SAM => activated methyl group + SAH  (cytosol)
   Genes: ALDH3B1

16912. MAR04842_EXP_2, EC 1.2.1.5
   SAM => activated methyl group + SAH  (cytosol)
   Genes: ALDH3A1

16913. MAR04842_EXP_3, EC 1.2.1.5
   SAM => activated methyl group + SAH  (cytosol)
   Genes: ALDH3B2

16914. MAR04842_EXP_4, EC 1.2.1.5
   SAM => activated methyl group + SAH  (cytosol)
   Genes: ALDH1A3

16915. MAR05127
   NH4+ => H+ + NH3  (cytosol)

16916. (reversible)
   H+ + NH3 => NH4+  (cytosol)

16917. MAR05128
   NH4+ => H+ + NH3  (extracellular)

16918. (reversible)
   H+ + NH3 => NH4+  (extracellular)

16919. MAR05233
   HDL remnant => 2 apoA1 + 30 H+ + 90 PC-LD pool + 25 PE-LD pool + 30 PS-LD pool + 75 SM pool  (lysosome)

16920. MAR05284_EXP_1
   apoA1 + 266 ATP + 532 H2O => 266 ADP + 23 alanine + 17 arginine + 5 asparagine + 16 aspartate + 30 glutamate + 19 glutamine + 11 glycine + 273 H+ + 6 histidine + 41 leucine + 22 lysine + 4 methionine + 8 phenylalanine + 266 Pi + 10 proline + 16 serine + 12 threonine + 5 tryptophan + 7 tyrosine + 15 valine  (lysosome)
   Genes: CTSA

16921. MAR05284_EXP_10
   apoA1 + 266 ATP + 532 H2O => 266 ADP + 23 alanine + 17 arginine + 5 asparagine + 16 aspartate + 30 glutamate + 19 glutamine + 11 glycine + 273 H+ + 6 histidine + 41 leucine + 22 lysine + 4 methionine + 8 phenylalanine + 266 Pi + 10 proline + 16 serine + 12 threonine + 5 tryptophan + 7 tyrosine + 15 valine  (lysosome)
   Genes: CTSK

16922. MAR05284_EXP_11
   apoA1 + 266 ATP + 532 H2O => 266 ADP + 23 alanine + 17 arginine + 5 asparagine + 16 aspartate + 30 glutamate + 19 glutamine + 11 glycine + 273 H+ + 6 histidine + 41 leucine + 22 lysine + 4 methionine + 8 phenylalanine + 266 Pi + 10 proline + 16 serine + 12 threonine + 5 tryptophan + 7 tyrosine + 15 valine  (lysosome)
   Genes: CTSS

16923. MAR05284_EXP_12
   apoA1 + 266 ATP + 532 H2O => 266 ADP + 23 alanine + 17 arginine + 5 asparagine + 16 aspartate + 30 glutamate + 19 glutamine + 11 glycine + 273 H+ + 6 histidine + 41 leucine + 22 lysine + 4 methionine + 8 phenylalanine + 266 Pi + 10 proline + 16 serine + 12 threonine + 5 tryptophan + 7 tyrosine + 15 valine  (lysosome)
   Genes: CTSB

16924. MAR05284_EXP_13
   apoA1 + 266 ATP + 532 H2O => 266 ADP + 23 alanine + 17 arginine + 5 asparagine + 16 aspartate + 30 glutamate + 19 glutamine + 11 glycine + 273 H+ + 6 histidine + 41 leucine + 22 lysine + 4 methionine + 8 phenylalanine + 266 Pi + 10 proline + 16 serine + 12 threonine + 5 tryptophan + 7 tyrosine + 15 valine  (lysosome)
   Genes: TPP1

16925. MAR05284_EXP_14
   apoA1 + 266 ATP + 532 H2O => 266 ADP + 23 alanine + 17 arginine + 5 asparagine + 16 aspartate + 30 glutamate + 19 glutamine + 11 glycine + 273 H+ + 6 histidine + 41 leucine + 22 lysine + 4 methionine + 8 phenylalanine + 266 Pi + 10 proline + 16 serine + 12 threonine + 5 tryptophan + 7 tyrosine + 15 valine  (lysosome)
   Genes: CTSW

16926. MAR05284_EXP_15
   apoA1 + 266 ATP + 532 H2O => 266 ADP + 23 alanine + 17 arginine + 5 asparagine + 16 aspartate + 30 glutamate + 19 glutamine + 11 glycine + 273 H+ + 6 histidine + 41 leucine + 22 lysine + 4 methionine + 8 phenylalanine + 266 Pi + 10 proline + 16 serine + 12 threonine + 5 tryptophan + 7 tyrosine + 15 valine  (lysosome)
   Genes: CTSF

16927. MAR05284_EXP_16
   apoA1 + 266 ATP + 532 H2O => 266 ADP + 23 alanine + 17 arginine + 5 asparagine + 16 aspartate + 30 glutamate + 19 glutamine + 11 glycine + 273 H+ + 6 histidine + 41 leucine + 22 lysine + 4 methionine + 8 phenylalanine + 266 Pi + 10 proline + 16 serine + 12 threonine + 5 tryptophan + 7 tyrosine + 15 valine  (lysosome)
   Genes: CTSE

16928. MAR05284_EXP_17
   apoA1 + 266 ATP + 532 H2O => 266 ADP + 23 alanine + 17 arginine + 5 asparagine + 16 aspartate + 30 glutamate + 19 glutamine + 11 glycine + 273 H+ + 6 histidine + 41 leucine + 22 lysine + 4 methionine + 8 phenylalanine + 266 Pi + 10 proline + 16 serine + 12 threonine + 5 tryptophan + 7 tyrosine + 15 valine  (lysosome)
   Genes: CTSO

16929. MAR05284_EXP_2
   apoA1 + 266 ATP + 532 H2O => 266 ADP + 23 alanine + 17 arginine + 5 asparagine + 16 aspartate + 30 glutamate + 19 glutamine + 11 glycine + 273 H+ + 6 histidine + 41 leucine + 22 lysine + 4 methionine + 8 phenylalanine + 266 Pi + 10 proline + 16 serine + 12 threonine + 5 tryptophan + 7 tyrosine + 15 valine  (lysosome)
   Genes: CTSG

16930. MAR05284_EXP_3
   apoA1 + 266 ATP + 532 H2O => 266 ADP + 23 alanine + 17 arginine + 5 asparagine + 16 aspartate + 30 glutamate + 19 glutamine + 11 glycine + 273 H+ + 6 histidine + 41 leucine + 22 lysine + 4 methionine + 8 phenylalanine + 266 Pi + 10 proline + 16 serine + 12 threonine + 5 tryptophan + 7 tyrosine + 15 valine  (lysosome)
   Genes: LGMN